coenzyme A biosynthesis I (prokaryotic) in an organism that the file does not name
Subsystem of halo_metacycmodel_100 (Halo-GEM), a genome-scale metabolic model of an organism that the file does not name. It holds 4 reactions and 3 genes.

- (R)-4'-phosphopantothenate + CTP + L-cysteine → CMP + diphosphate + H+ + (R)-4'-phosphopantothenoyl-L-cysteine in the system. phosphopantothenoylcysteine synthetase (EC 6.3.2.5), encoded by TD01GL000506.
- H+ + (R)-4'-phosphopantothenoyl-L-cysteine → CO2 + 4'-phosphopantetheine in the system. phosphopantothenoylcysteine decarboxylase;4'-phosphopantothenoylcysteine decarboxylase (EC 4.1.1.36), encoded by TD01GL000506.
- ATP + 4'-phosphopantetheine + H+ → 3'-dephospho-CoA + diphosphate in the system. 4'-phosphopantetheine adenylyltransferase;pantetheine-phosphate adenylyltransferase;4'-phosphopantotheine adenylyltransferase (EC 2.7.7.3), encoded by TD01GL003142.
- ATP + 3'-dephospho-CoA → ADP + CoA + H+ in the system. dephospho-CoA kinase (EC 2.7.1.24), encoded by TD01GL001995.